Butanoate metabolism in Escherichia coli C844 97
Subsystem of AGORA2 Escherichia coli C844 97, a genome-scale metabolic model of Escherichia coli C844 97, version 2.01. It holds 9 reactions and 10 genes.

reaction | equation | compartment | EC | gene rule | PMID
3HBCOAE: (S)-3-Hydroxybutanoyl-coa[c] 3-epimerase | (S)-3-hydroxybutanoyl-CoA(4-) <=> (R)-3-hydroxybutanoyl-CoA(4-) | cytosol | 5.1.2.3 | (ECC84497_RS00475 or ECC84497_RS12450) or (ECC84497_RS12450 or ECC84497_RS00475) | -
ACACCTr: Acetyl-CoA:acetoacetyl-CoA transferase, reversible | Acetoacetyl-CoA + Acetate <=> Acetoacetate + Acetyl-CoA | cytosol | 2.8.3.8 | (ECC84497_RS09925 or ECC84497_RS03855) and (ECC84497_RS09920 or ECC84497_RS03855) | -
BDH: (R)-3-Hydroxybutanoate:NAD+ oxidoreductase | (R)-3-hydroxybutyrate + NAD+ <=> Acetoacetate + H+ + NADH | cytosol | 1.1.1.30 | ECC84497_RS15605 | -
BUTCTr: Acetyl-CoA:butyrate-CoA transferase, reversible | Acetate + Butanoyl-CoA <=> Acetyl-CoA + Butyrate | cytosol | 2.8.3.8 | (ECC84497_RS03855 or ECC84497_RS09925) and (ECC84497_RS09920 or ECC84497_RS03855) | -
GLUTCOADH2: glutaryl-CoA dehydrogenase | FAD + glutaryl-CoA(5-) + H+ => crotonoyl-CoA(4-) + CO2 + FADH2 | cytosol | 1.3.8.6 | - | -
ACOAD1: acyl-CoA dehydrogenase (butanoyl-CoA) | crotonoyl-CoA(4-) + H+ + NADH <=> Butanoyl-CoA + NAD+ | cytosol | 1.3.8.1 | ECC84497_RS15905 | -
MALDDH: malate decarboxylating oxidoreductase (decarboxylating) | D-Malate + NAD+ => CO2 + NADH + Pyruvate | cytosol | 1.1.1.83 | ECC84497_RS07525 and ECC84497_RS07525 | -
SSALxr: succinate-semialdehyde dehydrogenase (NAD), reversible | H2O + NAD+ + Succinic semialdehyde <=> 2 H+ + NADH + Succinate | cytosol | 1.2.1.16, 1.2.1.24 | ECC84497_RS14395 | -
SSALyr: succinate-semialdehyde dehydrogenase (NADP), reversible | H2O + NADP+ + Succinic semialdehyde <=> 2 H+ + NADPH + Succinate | cytosol | 1.2.1.16 | ECC84497_RS19935 | -

Genes: ECC84497_RS00475, ECC84497_RS12450, ECC84497_RS09925, ECC84497_RS03855, ECC84497_RS09920, ECC84497_RS15905, ECC84497_RS15605, ECC84497_RS07525, ECC84497_RS14395, ECC84497_RS19935